Folate biosynthesis in Staphylococcus epidermidis ATCC 12228
Subsystem of KBase model GCF_000007645.1, a genome-scale metabolic model of Staphylococcus epidermidis ATCC 12228. It holds 15 reactions and 12 genes.
The model file names no subsystems; reactions are grouped by the subsystem or pathway that their identifiers have in BiGG, VMH, KEGG or MetaCyc, so a group may be only a fragment of its pathway.

1. 5,6,7,8-tetrahydrobiopterin:NAD+ oxidoreductase (rxn01313_c0), EC 1.5.1.34, 1.6.99.7
   NADH + H+ + Dihydrobiopterin ⇌ NAD + Tetrahydrobiopterin  (cytosol)
   Genes: SE1966 and SE2073
   KEGG R01793

2. 5,6,7,8-tetrahydrobiopterin:NADP+ oxidoreductase (rxn01314_c0), EC 1.5.1.34
   NADPH + H+ + Dihydrobiopterin ⇌ NADP + Tetrahydrobiopterin  (cytosol)
   Genes: SE1966 and SE2073
   KEGG R01794

3. chorismate:L-glutamine aminotransferase (rxn01257_c0), EC 2.6.1.85
   L-Glutamine + Chorismate ⇌ L-Glutamate + ADC  (cytosol)
   Genes: SE0488 or SE1049 or SE0489
   KEGG R01716

4. 7,8-dihydropteroate:L-glutamate ligase (ADP-forming) (rxn01603_c0), EC 6.3.2.12, 6.3.2.17
   ATP + L-Glutamate + Dihydropteroate → ADP + Phosphate + H+ + Dihydrofolate  (cytosol)
   Genes: SE1338
   KEGG R02237

5. Tetrahydrofolate:L-glutamate gamma-ligase (ADP-forming) (rxn00689_c0), EC 6.3.2.17
   ATP + L-Glutamate + Tetrahydrofolate → ADP + Phosphate + H+ + THF-L-glutamate  (cytosol)
   Genes: SE1338
   KEGG R00942

6. 4-amino-4-deoxychorismate pyruvate-lyase (rxn03841_c0), EC 4.1.3.38
   ADC → Pyruvate + H+ + ABEE  (cytosol)
   Genes: SE0490
   KEGG R05553

7. 2-amino-4-hydroxy-6-hydroxymethyl-7,8-dihydropteridine-diphosphate:4-aminobenzoate 2-amino-4-hydroxydihydropteridine-6-methenyltransferase (rxn02201_c0), EC 2.5.1.15
   ABEE + 2-Amino-4-hydroxy-6-hydroxymethyl-7-8-dihydropteridinediphosphate → PPi + H+ + Dihydropteroate  (cytosol)
   Genes: SE2269
   KEGG R03067

8. 2-amino-4-hydroxy-6-hydroxymethyl-7,8-dihydropteridine:4-aminobenzoate 2-amino-4-hydroxydihydropteridine-6-methenyltransferase (rxn02200_c0), EC 2.5.1.15
   ABEE + 6-hydroxymethyl dihydropterin ⇌ H2O + Dihydropteroate  (cytosol)
   Genes: SE2269
   KEGG R03066

9. GTP 8,9-hydrolase (rxn00302_c0), EC 3.5.4.16
   H2O + GTP → Formamidopyrimidine nucleoside triphosphate  (cytosol)
   Genes: SE0337
   KEGG R00428

10. formamidopyrimidine nucleoside triphosphate amidohydrolase (rxn03419_c0), EC 3.5.4.16
   H2O + Formamidopyrimidine nucleoside triphosphate ⇌ Formate + H+ + 2,5-Diaminopyrimidine nucleoside triphosphate  (cytosol)
   Genes: SE0337
   KEGG R05046

11. 2,5-Diaminopyrimidine nucleoside triphosphate mutase (rxn03421_c0), EC 3.5.4.16
   2,5-Diaminopyrimidine nucleoside triphosphate ⇌ 2,5-Diamino-6-(5'-triphosphoryl-3',4'-trihydroxy-2'-oxopentyl)- amino-4-oxopyrimidine  (cytosol)
   Genes: SE0337
   KEGG R05048

12. 2-Amino-4-hydroxy-6-(erythro-1,2,3-trihydroxypropyl) dihydropteridine triphosphate hydrolase (rxn03174_c0), EC 3.5.4.16
   2,5-Diamino-6-(5'-triphosphoryl-3',4'-trihydroxy-2'-oxopentyl)- amino-4-oxopyrimidine → H2O + 7,8-Dihydroneopterin 3'-triphosphate  (cytosol)
   Genes: SE0337
   KEGG R04639

13. 2-Amino-4-hydroxy-6-(erythro-1,2,3-trihydroxypropyl) dihydropteridine triphosphate phosphohydrolase (alkaline optimum) (rxn03167_c0), EC 3.1.3.1
   3 H2O + 7,8-Dihydroneopterin 3'-triphosphate → 3 Phosphate + 3 H+ + Dihydroneopterin  (cytosol)
   Genes: SE2197
   KEGG R04620

14. 2-amino-4-hydroxy-6-(D-erythro-1,2,3-trihydroxypropyl)-7,8-dihydropteridine glycolaldehyde-lyase (rxn02504_c0), EC 4.1.2.25
   Dihydroneopterin ⇌ Glycolaldehyde + 6-hydroxymethyl dihydropterin  (cytosol)
   Genes: SE2268
   KEGG R03504

15. ATP:2-amino-4-hydroxy-6-hydroxymethyl-7,8-dihydropteridine 6'-pyrophosphotransferase (rxn02503_c0), EC 2.7.6.3
   ATP + 6-hydroxymethyl dihydropterin ⇌ AMP + H+ + 2-Amino-4-hydroxy-6-hydroxymethyl-7-8-dihydropteridinediphosphate  (cytosol)
   Genes: SE2267
   KEGG R03503

Genes: SE2269, SE2268, SE0337, SE2267, SE2197, SE1966, SE2073, SE0490, SE0488, SE1049, SE0489, SE1338